Lightreactions in an organism or community that the file does not name (part 12 of 14)
Subsystem of Model Exported from COBRA Toolbox (emilpaulitz/PCM), a genome-scale metabolic model of an organism or community that the file does not name. It holds 7 reactions and 120 genes.

4. Plastoquinol:oxidized-plastocyanin oxidoreductase (R08409), EC 7.1.1.6
   2 H+, proton [chloroplast] + 2 Oxidized plastocyanin [chloroplast] + Plastoquinol-9 [chloroplast] => 2 Reduced plastocyanin [chloroplast] + Plastoquinone-9 [chloroplast] + 4 H+, proton [thylakoidLumen]
   Genes: ATIshikawa_4G13600

5. photosystem I (PSI_h), EC 1.97.1.12
   Oxidized ferredoxin + Photon + Reduced plastocyanin => Reduced ferredoxin + Oxidized plastocyanin  (chloroplast)
   Genes: (ATIshikawa_CG10810 and ATIshikawa_CG10950 and ATIshikawa_1G17260 and ATIshikawa_1G37180 and ATIshikawa_1G38110 and ATIshikawa_1G51060 and ATIshikawa_2G45920 and ATIshikawa_3G25250 and ATIshikawa_4G13100 and ATIshikawa_4G20040 and ATIshikawa_4G36410 and ATIshikawa_5G62350 and AtCg00510 and AtCg00630 and AtCg01060) or (ATIshikawa_CG10660 and ATIshikawa_CG11060 and ATIshikawa_1G17260 and ATIshikawa_1G37180 and ATIshikawa_1G38110 and ATIshikawa_1G51060 and ATIshikawa_2G45920 and ATIshikawa_3G25250 and ATIshikawa_4G13100 and ATIshikawa_4G20040 and ATIshikawa_4G36410 and ATIshikawa_5G62350 and AtCg00510 and AtCg00630 and AtCg01060) or (ATIshikawa_CG10810 and ATIshikawa_CG10820 and ATIshikawa_1G17260 and ATIshikawa_1G37180 and ATIshikawa_1G38110 and ATIshikawa_1G51060 and ATIshikawa_2G45920 and ATIshikawa_3G25250 and ATIshikawa_4G13100 and ATIshikawa_4G20040 and ATIshikawa_4G36410 and ATIshikawa_5G62350 and AtCg00510 and AtCg00630 and AtCg01060) or (ATIshikawa_CG10660 and ATIshikawa_CG10950 and ATIshikawa_1G17260 and ATIshikawa_1G37180 and ATIshikawa_1G38110 and ATIshikawa_1G51060 and ATIshikawa_2G45920 and ATIshikawa_3G25250 and ATIshikawa_4G13100 and ATIshikawa_4G20040 and ATIshikawa_4G36410 and ATIshikawa_5G62350 and AtCg00510 and AtCg00630 and AtCg01060) or (ATIshikawa_CG10530 and ATIshikawa_CG11060 and ATIshikawa_1G17260 and ATIshikawa_1G37180 and ATIshikawa_1G38110 and ATIshikawa_1G51060 and ATIshikawa_2G45920 and ATIshikawa_3G25250 and ATIshikawa_4G13100 and ATIshikawa_4G20040 and ATIshikawa_4G36410 and ATIshikawa_5G62350 and AtCg00510 and AtCg00630 and AtCg01060) or (ATIshikawa_CG10460 and ATIshikawa_CG11060 and ATIshikawa_1G17260 and ATIshikawa_1G37180 and ATIshikawa_1G38110 and ATIshikawa_1G51060 and ATIshikawa_2G45920 and ATIshikawa_3G25250 and ATIshikawa_4G13100 and ATIshikawa_4G20040 and ATIshikawa_4G36410 and ATIshikawa_5G62350 and AtCg00510 and AtCg00630 and AtCg01060) or (ATIshikawa_CG10670 and ATIshikawa_CG10810 and ATIshikawa_1G17260 and ATIshikawa_1G37180 and ATIshikawa_1G38110 and ATIshikawa_1G51060 and ATIshikawa_2G45920 and ATIshikawa_3G25250 and ATIshikawa_4G13100 and ATIshikawa_4G20040 and ATIshikawa_4G36410 and ATIshikawa_5G62350 and AtCg00510 and AtCg00630 and AtCg01060) or (ATIshikawa_CG10660 and ATIshikawa_CG10820 and ATIshikawa_1G17260 and ATIshikawa_1G37180 and ATIshikawa_1G38110 and ATIshikawa_1G51060 and ATIshikawa_2G45920 and ATIshikawa_3G25250 and ATIshikawa_4G13100 and ATIshikawa_4G20040 and ATIshikawa_4G36410 and ATIshikawa_5G62350 and AtCg00510 and AtCg00630 and AtCg01060) or (ATIshikawa_CG10530 and ATIshikawa_CG10950 and ATIshikawa_1G17260 and ATIshikawa_1G37180 and ATIshikawa_1G38110 and ATIshikawa_1G51060 and ATIshikawa_2G45920 and ATIshikawa_3G25250 and ATIshikawa_4G13100 and ATIshikawa_4G20040 and ATIshikawa_4G36410 and ATIshikawa_5G62350 and AtCg00510 and AtCg00630 and AtCg01060) or (ATIshikawa_CG10460 and ATIshikawa_CG10950 and ATIshikawa_1G17260 and ATIshikawa_1G37180 and ATIshikawa_1G38110 and ATIshikawa_1G51060 and ATIshikawa_2G45920 and ATIshikawa_3G25250 and ATIshikawa_4G13100 and ATIshikawa_4G20040 and ATIshikawa_4G36410 and ATIshikawa_5G62350 and AtCg00510 and AtCg00630 and AtCg01060) or (ATIshikawa_CG10320 and ATIshikawa_CG11060 and ATIshikawa_1G17260 and ATIshikawa_1G37180 and ATIshikawa_1G38110 and ATIshikawa_1G51060 and ATIshikawa_2G45920 and ATIshikawa_3G25250 and ATIshikawa_4G13100 and ATIshikawa_4G20040 and ATIshikawa_4G36410 and ATIshikawa_5G62350 and AtCg00510 and AtCg00630 and AtCg01060) or (ATIshikawa_CG10540 and ATIshikawa_CG10810 and ATIshikawa_1G17260 and ATIshikawa_1G37180 and ATIshikawa_1G38110 and ATIshikawa_1G51060 and ATIshikawa_2G45920 and ATIshikawa_3G25250 and ATIshikawa_4G13100 and ATIshikawa_4G20040 and ATIshikawa_4G36410 and ATIshikawa_5G62350 and AtCg00510 and AtCg00630 and AtCg01060) or (ATIshikawa_CG10530 and ATIshikawa_CG10820 and ATIshikawa_1G17260 and ATIshikawa_1G37180 and ATIshikawa_1G38110 and ATIshikawa_1G51060 and ATIshikawa_2G45920 and ATIshikawa_3G25250 and ATIshikawa_4G13100 and ATIshikawa_4G20040 and ATIshikawa_4G36410 and ATIshikawa_5G62350 and AtCg00510 and AtCg00630 and AtCg01060) or (ATIshikawa_CG10660 and ATIshikawa_CG10670 and ATIshikawa_1G17260 and ATIshikawa_1G37180 and ATIshikawa_1G38110 and ATIshikawa_1G51060 and ATIshikawa_2G45920 and ATIshikawa_3G25250 and ATIshikawa_4G13100 and ATIshikawa_4G20040 and ATIshikawa_4G36410 and ATIshikawa_5G62350 and AtCg00510 and AtCg00630 and AtCg01060) or (ATIshikawa_CG10470 and ATIshikawa_CG10810 and ATIshikawa_1G17260 and ATIshikawa_1G37180 and ATIshikawa_1G38110 and ATIshikawa_1G51060 and ATIshikawa_2G45920 and ATIshikawa_3G25250 and ATIshikawa_4G13100 and ATIshikawa_4G20040 and ATIshikawa_4G36410 and ATIshikawa_5G62350 and AtCg00510 and AtCg00630 and AtCg01060) or (ATIshikawa_CG10460 and ATIshikawa_CG10820 and ATIshikawa_1G17260 and ATIshikawa_1G37180 and ATIshikawa_1G38110 and ATIshikawa_1G51060 and ATIshikawa_2G45920 and ATIshikawa_3G25250 and ATIshikawa_4G13100 and ATIshikawa_4G20040 and ATIshikawa_4G36410 and ATIshikawa_5G62350 and AtCg00510 and AtCg00630 and AtCg01060) or (ATIshikawa_CG10320 and ATIshikawa_CG10950 and ATIshikawa_1G17260 and ATIshikawa_1G37180 and ATIshikawa_1G38110 and ATIshikawa_1G51060 and ATIshikawa_2G45920 and ATIshikawa_3G25250 and ATIshikawa_4G13100 and ATIshikawa_4G20040 and ATIshikawa_4G36410 and ATIshikawa_5G62350 and AtCg00510 and AtCg00630 and AtCg01060) or (ATIshikawa_CG10540 and ATIshikawa_CG10660 and ATIshikawa_1G17260 and ATIshikawa_1G37180 and ATIshikawa_1G38110 and ATIshikawa_1G51060 and ATIshikawa_2G45920 and ATIshikawa_3G25250 and ATIshikawa_4G13100 and ATIshikawa_4G20040 and ATIshikawa_4G36410 and ATIshikawa_5G62350 and AtCg00510 and AtCg00630 and AtCg01060) or (ATIshikawa_CG10530 and ATIshikawa_CG10670 and ATIshikawa_1G17260 and ATIshikawa_1G37180 and ATIshikawa_1G38110 and ATIshikawa_1G51060 and ATIshikawa_2G45920 and ATIshikawa_3G25250 and ATIshikawa_4G13100 and ATIshikawa_4G20040 and ATIshikawa_4G36410 and ATIshikawa_5G62350 and AtCg00510 and AtCg00630 and AtCg01060) or (ATIshikawa_CG10320 and ATIshikawa_CG10820 and ATIshikawa_1G17260 and ATIshikawa_1G37180 and ATIshikawa_1G38110 and ATIshikawa_1G51060 and ATIshikawa_2G45920 and ATIshikawa_3G25250 and ATIshikawa_4G13100 and ATIshikawa_4G20040 and ATIshikawa_4G36410 and ATIshikawa_5G62350 and AtCg00510 and AtCg00630 and AtCg01060) or (ATIshikawa_CG10470 and ATIshikawa_CG10660 and ATIshikawa_1G17260 and ATIshikawa_1G37180 and ATIshikawa_1G38110 and ATIshikawa_1G51060 and ATIshikawa_2G45920 and ATIshikawa_3G25250 and ATIshikawa_4G13100 and ATIshikawa_4G20040 and ATIshikawa_4G36410 and ATIshikawa_5G62350 and AtCg00510 and AtCg00630 and AtCg01060) or (ATIshikawa_CG10460 and ATIshikawa_CG10670 and ATIshikawa_1G17260 and ATIshikawa_1G37180 and ATIshikawa_1G38110 and ATIshikawa_1G51060 and ATIshikawa_2G45920 and ATIshikawa_3G25250 and ATIshikawa_4G13100 and ATIshikawa_4G20040 and ATIshikawa_4G36410 and ATIshikawa_5G62350 and AtCg00510 and AtCg00630 and AtCg01060) or (ATIshikawa_CG10320 and ATIshikawa_CG10810 and ATIshikawa_1G17260 and ATIshikawa_1G37180 and ATIshikawa_1G38110 and ATIshikawa_1G51060 and ATIshikawa_2G45920 and ATIshikawa_3G25250 and ATIshikawa_4G13100 and ATIshikawa_4G20040 and ATIshikawa_4G36410 and ATIshikawa_5G62350 and AtCg00510 and AtCg00630 and AtCg01060) or (ATIshikawa_CG10530 and ATIshikawa_CG10540 and ATIshikawa_1G17260 and ATIshikawa_1G37180 and ATIshikawa_1G38110 and ATIshikawa_1G51060 and ATIshikawa_2G45920 and ATIshikawa_3G25250 and ATIshikawa_4G13100 and ATIshikawa_4G20040 and ATIshikawa_4G36410 and ATIshikawa_5G62350 and AtCg00510 and AtCg00630 and AtCg01060) or (ATIshikawa_CG10470 and ATIshikawa_CG10530 and ATIshikawa_1G17260 and ATIshikawa_1G37180 and ATIshikawa_1G38110 and ATIshikawa_1G51060 and ATIshikawa_2G45920 and ATIshikawa_3G25250 and ATIshikawa_4G13100 and ATIshikawa_4G20040 and ATIshikawa_4G36410 and ATIshikawa_5G62350 and AtCg00510 and AtCg00630 and AtCg01060) or (ATIshikawa_CG10460 and ATIshikawa_CG10540 and ATIshikawa_1G17260 and ATIshikawa_1G37180 and ATIshikawa_1G38110 and ATIshikawa_1G51060 and ATIshikawa_2G45920 and ATIshikawa_3G25250 and ATIshikawa_4G13100 and ATIshikawa_4G20040 and ATIshikawa_4G36410 and ATIshikawa_5G62350 and AtCg00510 and AtCg00630 and AtCg01060) or (ATIshikawa_CG10320 and ATIshikawa_CG10670 and ATIshikawa_1G17260 and ATIshikawa_1G37180 and ATIshikawa_1G38110 and ATIshikawa_1G51060 and ATIshikawa_2G45920 and ATIshikawa_3G25250 and ATIshikawa_4G13100 and ATIshikawa_4G20040 and ATIshikawa_4G36410 and ATIshikawa_5G62350 and AtCg00510 and AtCg00630 and AtCg01060) or (ATIshikawa_CG10320 and ATIshikawa_CG10660 and ATIshikawa_1G17260 and ATIshikawa_1G37180 and ATIshikawa_1G38110 and ATIshikawa_1G51060 and ATIshikawa_2G45920 and ATIshikawa_3G25250 and ATIshikawa_4G13100 and ATIshikawa_4G20040 and ATIshikawa_4G36410 and ATIshikawa_5G62350 and AtCg00510 and AtCg00630 and AtCg01060) or (ATIshikawa_CG10460 and ATIshikawa_CG10470 and ATIshikawa_1G17260 and ATIshikawa_1G37180 and ATIshikawa_1G38110 and ATIshikawa_1G51060 and ATIshikawa_2G45920 and ATIshikawa_3G25250 and ATIshikawa_4G13100 and ATIshikawa_4G20040 and ATIshikawa_4G36410 and ATIshikawa_5G62350 and AtCg00510 and AtCg00630 and AtCg01060) or (ATIshikawa_CG10320 and ATIshikawa_CG10540 and ATIshikawa_1G17260 and ATIshikawa_1G37180 and ATIshikawa_1G38110 and ATIshikawa_1G51060 and ATIshikawa_2G45920 and ATIshikawa_3G25250 and ATIshikawa_4G13100 and ATIshikawa_4G20040 and ATIshikawa_4G36410 and ATIshikawa_5G62350 and AtCg00510 and AtCg00630 and AtCg01060) or (ATIshikawa_CG10320 and ATIshikawa_CG10530 and ATIshikawa_1G17260 and ATIshikawa_1G37180 and ATIshikawa_1G38110 and ATIshikawa_1G51060 and ATIshikawa_2G45920 and ATIshikawa_3G25250 and ATIshikawa_4G13100 and ATIshikawa_4G20040 and ATIshikawa_4G36410 and ATIshikawa_5G62350 and AtCg00510 and AtCg00630 and AtCg01060) or (ATIshikawa_CG10320 and ATIshikawa_CG10470 and ATIshikawa_1G17260 and ATIshikawa_1G37180 and ATIshikawa_1G38110 and ATIshikawa_1G51060 and ATIshikawa_2G45920 and ATIshikawa_3G25250 and ATIshikawa_4G13100 and ATIshikawa_4G20040 and ATIshikawa_4G36410 and ATIshikawa_5G62350 and AtCg00510 and AtCg00630 and AtCg01060) or (ATIshikawa_CG10320 and ATIshikawa_CG10460 and ATIshikawa_1G17260 and ATIshikawa_1G37180 and ATIshikawa_1G38110 and ATIshikawa_1G51060 and ATIshikawa_2G45920 and ATIshikawa_3G25250 and ATIshikawa_4G13100 and ATIshikawa_4G20040 and ATIshikawa_4G36410 and ATIshikawa_5G62350 and AtCg00510 and AtCg00630 and AtCg01060) or (ATIshikawa_CG10810 and ATIshikawa_CG11060 and ATIshikawa_1G17260 and ATIshikawa_1G37180 and ATIshikawa_1G38110 and ATIshikawa_1G47890 and ATIshikawa_1G51060 and ATIshikawa_2G45920 and ATIshikawa_4G13100 and ATIshikawa_4G20040 and ATIshikawa_4G36410 and ATIshikawa_5G62350 and AtCg00510 and AtCg00630 and AtCg01060) or (ATIshikawa_CG10810 and ATIshikawa_CG10950 and ATIshikawa_1G17260 and ATIshikawa_1G37180 and ATIshikawa_1G38110 and ATIshikawa_1G47890 and ATIshikawa_1G51060 and ATIshikawa_2G45920 and ATIshikawa_4G13100 and ATIshikawa_4G20040 and ATIshikawa_4G36410 and ATIshikawa_5G62350 and AtCg00510 and AtCg00630 and AtCg01060) or (ATIshikawa_CG10660 and ATIshikawa_CG11060 and ATIshikawa_1G17260 and ATIshikawa_1G37180 and ATIshikawa_1G38110 and ATIshikawa_1G47890 and ATIshikawa_1G51060 and ATIshikawa_2G45920 and ATIshikawa_4G13100 and ATIshikawa_4G20040 and ATIshikawa_4G36410 and ATIshikawa_5G62350 and AtCg00510 and AtCg00630 and AtCg01060) or (ATIshikawa_CG10810 and ATIshikawa_CG10820 and ATIshikawa_1G17260 and ATIshikawa_1G37180 and ATIshikawa_1G38110 and ATIshikawa_1G47890 and ATIshikawa_1G51060 and ATIshikawa_2G45920 and ATIshikawa_4G13100 and ATIshikawa_4G20040 and ATIshikawa_4G36410 and ATIshikawa_5G62350 and AtCg00510 and AtCg00630 and AtCg01060) or (ATIshikawa_CG10660 and ATIshikawa_CG10950 and ATIshikawa_1G17260 and ATIshikawa_1G37180 and ATIshikawa_1G38110 and ATIshikawa_1G47890 and ATIshikawa_1G51060 and ATIshikawa_2G45920 and ATIshikawa_4G13100 and ATIshikawa_4G20040 and ATIshikawa_4G36410 and ATIshikawa_5G62350 and AtCg00510 and AtCg00630 and AtCg01060) or (ATIshikawa_CG10530 and ATIshikawa_CG11060 and ATIshikawa_1G17260 and ATIshikawa_1G37180 and ATIshikawa_1G38110 and ATIshikawa_1G47890 and ATIshikawa_1G51060 and ATIshikawa_2G45920 and ATIshikawa_4G13100 and ATIshikawa_4G20040 and ATIshikawa_4G36410 and ATIshikawa_5G62350 and AtCg00510 and AtCg00630 and AtCg01060) or (ATIshikawa_CG10460 and ATIshikawa_CG11060 and ATIshikawa_1G17260 and ATIshikawa_1G37180 and ATIshikawa_1G38110 and ATIshikawa_1G47890 and ATIshikawa_1G51060 and ATIshikawa_2G45920 and ATIshikawa_4G13100 and ATIshikawa_4G20040 and ATIshikawa_4G36410 and ATIshikawa_5G62350 and AtCg00510 and AtCg00630 and AtCg01060) or (ATIshikawa_CG10670 and ATIshikawa_CG10810 and ATIshikawa_1G17260 and ATIshikawa_1G37180 and ATIshikawa_1G38110 and ATIshikawa_1G47890 and ATIshikawa_1G51060 and ATIshikawa_2G45920 and ATIshikawa_4G13100 and ATIshikawa_4G20040 and ATIshikawa_4G36410 and ATIshikawa_5G62350 and AtCg00510 and AtCg00630 and AtCg01060) or (ATIshikawa_CG10660 and ATIshikawa_CG10820 and ATIshikawa_1G17260 and ATIshikawa_1G37180 and ATIshikawa_1G38110 and ATIshikawa_1G47890 and ATIshikawa_1G51060 and ATIshikawa_2G45920 and ATIshikawa_4G13100 and ATIshikawa_4G20040 and ATIshikawa_4G36410 and ATIshikawa_5G62350 and AtCg00510 and AtCg00630 and AtCg01060) or (ATIshikawa_CG10530 and ATIshikawa_CG10950 and ATIshikawa_1G17260 and ATIshikawa_1G37180 and ATIshikawa_1G38110 and ATIshikawa_1G47890 and ATIshikawa_1G51060 and ATIshikawa_2G45920 and ATIshikawa_4G13100 and ATIshikawa_4G20040 and ATIshikawa_4G36410 and ATIshikawa_5G62350 and AtCg00510 and AtCg00630 and AtCg01060) or (ATIshikawa_CG10460 and ATIshikawa_CG10950 and ATIshikawa_1G17260 and ATIshikawa_1G37180 and ATIshikawa_1G38110 and ATIshikawa_1G47890 and ATIshikawa_1G51060 and ATIshikawa_2G45920 and ATIshikawa_4G13100 and ATIshikawa_4G20040 and ATIshikawa_4G36410 and ATIshikawa_5G62350 and AtCg00510 and AtCg00630 and AtCg01060) or (ATIshikawa_CG10320 and ATIshikawa_CG11060 and ATIshikawa_1G17260 and ATIshikawa_1G37180 and ATIshikawa_1G38110 and ATIshikawa_1G47890 and ATIshikawa_1G51060 and ATIshikawa_2G45920 and ATIshikawa_4G13100 and ATIshikawa_4G20040 and ATIshikawa_4G36410 and ATIshikawa_5G62350 and AtCg00510 and AtCg00630 and AtCg01060) or (ATIshikawa_CG10540 and ATIshikawa_CG10810 and ATIshikawa_1G17260 and ATIshikawa_1G37180 and ATIshikawa_1G38110 and ATIshikawa_1G47890 and ATIshikawa_1G51060 and ATIshikawa_2G45920 and ATIshikawa_4G13100 and ATIshikawa_4G20040 and ATIshikawa_4G36410 and ATIshikawa_5G62350 and AtCg00510 and AtCg00630 and AtCg01060) or (ATIshikawa_CG10530 and ATIshikawa_CG10820 and ATIshikawa_1G17260 and ATIshikawa_1G37180 and ATIshikawa_1G38110 and ATIshikawa_1G47890 and ATIshikawa_1G51060 and ATIshikawa_2G45920 and ATIshikawa_4G13100 and ATIshikawa_4G20040 and ATIshikawa_4G36410 and ATIshikawa_5G62350 and AtCg00510 and AtCg00630 and AtCg01060) or (ATIshikawa_CG10660 and ATIshikawa_CG10670 and ATIshikawa_1G17260 and ATIshikawa_1G37180 and ATIshikawa_1G38110 and ATIshikawa_1G47890 and ATIshikawa_1G51060 and ATIshikawa_2G45920 and ATIshikawa_4G13100 and ATIshikawa_4G20040 and ATIshikawa_4G36410 and ATIshikawa_5G62350 and AtCg00510 and AtCg00630 and AtCg01060) or (ATIshikawa_CG10470 and ATIshikawa_CG10810 and ATIshikawa_1G17260 and ATIshikawa_1G37180 and ATIshikawa_1G38110 and ATIshikawa_1G47890 and ATIshikawa_1G51060 and ATIshikawa_2G45920 and ATIshikawa_4G13100 and ATIshikawa_4G20040 and ATIshikawa_4G36410 and ATIshikawa_5G62350 and AtCg00510 and AtCg00630 and AtCg01060) or (ATIshikawa_CG10460 and ATIshikawa_CG10820 and ATIshikawa_1G17260 and ATIshikawa_1G37180 and ATIshikawa_1G38110 and ATIshikawa_1G47890 and ATIshikawa_1G51060 and ATIshikawa_2G45920 and ATIshikawa_4G13100 and ATIshikawa_4G20040 and ATIshikawa_4G36410 and ATIshikawa_5G62350 and AtCg00510 and AtCg00630 and AtCg01060) or (ATIshikawa_CG10320 and ATIshikawa_CG10950 and ATIshikawa_1G17260 and ATIshikawa_1G37180 and ATIshikawa_1G38110 and ATIshikawa_1G47890 and ATIshikawa_1G51060 and ATIshikawa_2G45920 and ATIshikawa_4G13100 and ATIshikawa_4G20040 and ATIshikawa_4G36410 and ATIshikawa_5G62350 and AtCg00510 and AtCg00630 and AtCg01060) or (ATIshikawa_CG10540 and ATIshikawa_CG10660 and ATIshikawa_1G17260 and ATIshikawa_1G37180 and ATIshikawa_1G38110 and ATIshikawa_1G47890 and ATIshikawa_1G51060 and ATIshikawa_2G45920 and ATIshikawa_4G13100 and ATIshikawa_4G20040 and ATIshikawa_4G36410 and ATIshikawa_5G62350 and AtCg00510 and AtCg00630 and AtCg01060) or (ATIshikawa_CG10530 and ATIshikawa_CG10670 and ATIshikawa_1G17260 and ATIshikawa_1G37180 and ATIshikawa_1G38110 and ATIshikawa_1G47890 and ATIshikawa_1G51060 and ATIshikawa_2G45920 and ATIshikawa_4G13100 and ATIshikawa_4G20040 and ATIshikawa_4G36410 and ATIshikawa_5G62350 and AtCg00510 and AtCg00630 and AtCg01060) or (ATIshikawa_CG10320 and ATIshikawa_CG10820 and ATIshikawa_1G17260 and ATIshikawa_1G37180 and ATIshikawa_1G38110 and ATIshikawa_1G47890 and ATIshikawa_1G51060 and ATIshikawa_2G45920 and ATIshikawa_4G13100 and ATIshikawa_4G20040 and ATIshikawa_4G36410 and ATIshikawa_5G62350 and AtCg00510 and AtCg00630 and AtCg01060) or (ATIshikawa_CG10470 and ATIshikawa_CG10660 and ATIshikawa_1G17260 and ATIshikawa_1G37180 and ATIshikawa_1G38110 and ATIshikawa_1G47890 and ATIshikawa_1G51060 and ATIshikawa_2G45920 and ATIshikawa_4G13100 and ATIshikawa_4G20040 and ATIshikawa_4G36410 and ATIshikawa_5G62350 and AtCg00510 and AtCg00630 and AtCg01060) or (ATIshikawa_CG10460 and ATIshikawa_CG10670 and ATIshikawa_1G17260 and ATIshikawa_1G37180 and ATIshikawa_1G38110 and ATIshikawa_1G47890 and ATIshikawa_1G51060 and ATIshikawa_2G45920 and ATIshikawa_4G13100 and ATIshikawa_4G20040 and ATIshikawa_4G36410 and ATIshikawa_5G62350 and AtCg00510 and AtCg00630 and AtCg01060) or (ATIshikawa_CG10320 and ATIshikawa_CG10810 and ATIshikawa_1G17260 and ATIshikawa_1G37180 and ATIshikawa_1G38110 and ATIshikawa_1G47890 and ATIshikawa_1G51060 and ATIshikawa_2G45920 and ATIshikawa_4G13100 and ATIshikawa_4G20040 and ATIshikawa_4G36410 and ATIshikawa_5G62350 and AtCg00510 and AtCg00630 and AtCg01060) or (ATIshikawa_CG10530 and ATIshikawa_CG10540 and ATIshikawa_1G17260 and ATIshikawa_1G37180 and ATIshikawa_1G38110 and ATIshikawa_1G47890 and ATIshikawa_1G51060 and ATIshikawa_2G45920 and ATIshikawa_4G13100 and ATIshikawa_4G20040 and ATIshikawa_4G36410 and ATIshikawa_5G62350 and AtCg00510 and AtCg00630 and AtCg01060) or (ATIshikawa_CG10470 and ATIshikawa_CG10530 and ATIshikawa_1G17260 and ATIshikawa_1G37180 and ATIshikawa_1G38110 and ATIshikawa_1G47890 and ATIshikawa_1G51060 and ATIshikawa_2G45920 and ATIshikawa_4G13100 and ATIshikawa_4G20040 and ATIshikawa_4G36410 and ATIshikawa_5G62350 and AtCg00510 and AtCg00630 and AtCg01060) or (ATIshikawa_CG10460 and ATIshikawa_CG10540 and ATIshikawa_1G17260 and ATIshikawa_1G37180 and ATIshikawa_1G38110 and ATIshikawa_1G47890 and ATIshikawa_1G51060 and ATIshikawa_2G45920 and ATIshikawa_4G13100 and ATIshikawa_4G20040 and ATIshikawa_4G36410 and ATIshikawa_5G62350 and AtCg00510 and AtCg00630 and AtCg01060) or (ATIshikawa_CG10320 and ATIshikawa_CG10670 and ATIshikawa_1G17260 and ATIshikawa_1G37180 and ATIshikawa_1G38110 and ATIshikawa_1G47890 and ATIshikawa_1G51060 and ATIshikawa_2G45920 and ATIshikawa_4G13100 and ATIshikawa_4G20040 and ATIshikawa_4G36410 and ATIshikawa_5G62350 and AtCg00510 and AtCg00630 and AtCg01060) or (ATIshikawa_CG10320 and ATIshikawa_CG10660 and ATIshikawa_1G17260 and ATIshikawa_1G37180 and ATIshikawa_1G38110 and ATIshikawa_1G47890 and ATIshikawa_1G51060 and ATIshikawa_2G45920 and ATIshikawa_4G13100 and ATIshikawa_4G20040 and ATIshikawa_4G36410 and ATIshikawa_5G62350 and AtCg00510 and AtCg00630 and AtCg01060) or (ATIshikawa_CG10460 and ATIshikawa_CG10470 and ATIshikawa_1G17260 and ATIshikawa_1G37180 and ATIshikawa_1G38110 and ATIshikawa_1G47890 and ATIshikawa_1G51060 and ATIshikawa_2G45920 and ATIshikawa_4G13100 and ATIshikawa_4G20040 and ATIshikawa_4G36410 and ATIshikawa_5G62350 and AtCg00510 and AtCg00630 and AtCg01060) or (ATIshikawa_CG10320 and ATIshikawa_CG10540 and ATIshikawa_1G17260 and ATIshikawa_1G37180 and ATIshikawa_1G38110 and ATIshikawa_1G47890 and ATIshikawa_1G51060 and ATIshikawa_2G45920 and ATIshikawa_4G13100 and ATIshikawa_4G20040 and ATIshikawa_4G36410 and ATIshikawa_5G62350 and AtCg00510 and AtCg00630 and AtCg01060) or (ATIshikawa_CG10320 and ATIshikawa_CG10530 and ATIshikawa_1G17260 and ATIshikawa_1G37180 and ATIshikawa_1G38110 and ATIshikawa_1G47890 and ATIshikawa_1G51060 and ATIshikawa_2G45920 and ATIshikawa_4G13100 and ATIshikawa_4G20040 and ATIshikawa_4G36410 and ATIshikawa_5G62350 and AtCg00510 and AtCg00630 and AtCg01060) or (ATIshikawa_CG10320 and ATIshikawa_CG10470 and ATIshikawa_1G17260 and ATIshikawa_1G37180 and ATIshikawa_1G38110 and ATIshikawa_1G47890 and ATIshikawa_1G51060 and ATIshikawa_2G45920 and ATIshikawa_4G13100 and ATIshikawa_4G20040 and ATIshikawa_4G36410 and ATIshikawa_5G62350 and AtCg00510 and AtCg00630 and AtCg01060) or (ATIshikawa_CG10320 and ATIshikawa_CG10460 and ATIshikawa_1G17260 and ATIshikawa_1G37180 and ATIshikawa_1G38110 and ATIshikawa_1G47890 and ATIshikawa_1G51060 and ATIshikawa_2G45920 and ATIshikawa_4G13100 and ATIshikawa_4G20040 and ATIshikawa_4G36410 and ATIshikawa_5G62350 and AtCg00510 and AtCg00630 and AtCg01060) or (ATIshikawa_CG10810 and ATIshikawa_CG11060 and ATIshikawa_1G17260 and ATIshikawa_1G37180 and ATIshikawa_1G38110 and ATIshikawa_1G51060 and ATIshikawa_2G20310 and ATIshikawa_2G45920 and ATIshikawa_3G25250 and ATIshikawa_4G13100 and ATIshikawa_4G20040 and ATIshikawa_5G62350 and AtCg00510 and AtCg00630 and AtCg01060) or (ATIshikawa_CG10810 and ATIshikawa_CG10950 and ATIshikawa_1G17260 and ATIshikawa_1G37180 and ATIshikawa_1G38110 and ATIshikawa_1G51060 and ATIshikawa_2G20310 and ATIshikawa_2G45920 and ATIshikawa_3G25250 and ATIshikawa_4G13100 and ATIshikawa_4G20040 and ATIshikawa_5G62350 and AtCg00510 and AtCg00630 and AtCg01060) or (ATIshikawa_CG10660 and ATIshikawa_CG11060 and ATIshikawa_1G17260 and ATIshikawa_1G37180 and ATIshikawa_1G38110 and ATIshikawa_1G51060 and ATIshikawa_2G20310 and ATIshikawa_2G45920 and ATIshikawa_3G25250 and ATIshikawa_4G13100 and ATIshikawa_4G20040 and ATIshikawa_5G62350 and AtCg00510 and AtCg00630 and AtCg01060) or (ATIshikawa_CG10810 and ATIshikawa_CG10820 and ATIshikawa_1G17260 and ATIshikawa_1G37180 and ATIshikawa_1G38110 and ATIshikawa_1G51060 and ATIshikawa_2G20310 and ATIshikawa_2G45920 and ATIshikawa_3G25250 and ATIshikawa_4G13100 and ATIshikawa_4G20040 and ATIshikawa_5G62350 and AtCg00510 and AtCg00630 and AtCg01060) or (ATIshikawa_CG10660 and ATIshikawa_CG10950 and ATIshikawa_1G17260 and ATIshikawa_1G37180 and ATIshikawa_1G38110 and ATIshikawa_1G51060 and ATIshikawa_2G20310 and ATIshikawa_2G45920 and ATIshikawa_3G25250 and ATIshikawa_4G13100 and ATIshikawa_4G20040 and ATIshikawa_5G62350 and AtCg00510 and AtCg00630 and AtCg01060) or (ATIshikawa_CG10530 and ATIshikawa_CG11060 and ATIshikawa_1G17260 and ATIshikawa_1G37180 and ATIshikawa_1G38110 and ATIshikawa_1G51060 and ATIshikawa_2G20310 and ATIshikawa_2G45920 and ATIshikawa_3G25250 and ATIshikawa_4G13100 and ATIshikawa_4G20040 and ATIshikawa_5G62350 and AtCg00510 and AtCg00630 and AtCg01060) or (ATIshikawa_CG10460 and ATIshikawa_CG11060 and ATIshikawa_1G17260 and ATIshikawa_1G37180 and ATIshikawa_1G38110 and ATIshikawa_1G51060 and ATIshikawa_2G20310 and ATIshikawa_2G45920 and ATIshikawa_3G25250 and ATIshikawa_4G13100 and ATIshikawa_4G20040 and ATIshikawa_5G62350 and AtCg00510 and AtCg00630 and AtCg01060) or (ATIshikawa_CG10670 and ATIshikawa_CG10810 and ATIshikawa_1G17260 and ATIshikawa_1G37180 and ATIshikawa_1G38110 and ATIshikawa_1G51060 and ATIshikawa_2G20310 and ATIshikawa_2G45920 and ATIshikawa_3G25250 and ATIshikawa_4G13100 and ATIshikawa_4G20040 and ATIshikawa_5G62350 and AtCg00510 and AtCg00630 and AtCg01060) or (ATIshikawa_CG10660 and ATIshikawa_CG10820 and ATIshikawa_1G17260 and ATIshikawa_1G37180 and ATIshikawa_1G38110 and ATIshikawa_1G51060 and ATIshikawa_2G20310 and ATIshikawa_2G45920 and ATIshikawa_3G25250 and ATIshikawa_4G13100 and ATIshikawa_4G20040 and ATIshikawa_5G62350 and AtCg00510 and AtCg00630 and AtCg01060) or (ATIshikawa_CG10530 and ATIshikawa_CG10950 and ATIshikawa_1G17260 and ATIshikawa_1G37180 and ATIshikawa_1G38110 and ATIshikawa_1G51060 and ATIshikawa_2G20310 and ATIshikawa_2G45920 and ATIshikawa_3G25250 and ATIshikawa_4G13100 and ATIshikawa_4G20040 and ATIshikawa_5G62350 and AtCg00510 and AtCg00630 and AtCg01060) or (ATIshikawa_CG10460 and ATIshikawa_CG10950 and ATIshikawa_1G17260 and ATIshikawa_1G37180 and ATIshikawa_1G38110 and ATIshikawa_1G51060 and ATIshikawa_2G20310 and ATIshikawa_2G45920 and ATIshikawa_3G25250 and ATIshikawa_4G13100 and ATIshikawa_4G20040 and ATIshikawa_5G62350 and AtCg00510 and AtCg00630 and AtCg01060) or (ATIshikawa_CG10320 and ATIshikawa_CG11060 and ATIshikawa_1G17260 and ATIshikawa_1G37180 and ATIshikawa_1G38110 and ATIshikawa_1G51060 and ATIshikawa_2G20310 and ATIshikawa_2G45920 and ATIshikawa_3G25250 and ATIshikawa_4G13100 and ATIshikawa_4G20040 and ATIshikawa_5G62350 and AtCg00510 and AtCg00630 and AtCg01060) or (ATIshikawa_CG10540 and ATIshikawa_CG10810 and ATIshikawa_1G17260 and ATIshikawa_1G37180 and ATIshikawa_1G38110 and ATIshikawa_1G51060 and ATIshikawa_2G20310 and ATIshikawa_2G45920 and ATIshikawa_3G25250 and ATIshikawa_4G13100 and ATIshikawa_4G20040 and ATIshikawa_5G62350 and AtCg00510 and AtCg00630 and AtCg01060) or (ATIshikawa_CG10530 and ATIshikawa_CG10820 and ATIshikawa_1G17260 and ATIshikawa_1G37180 and ATIshikawa_1G38110 and ATIshikawa_1G51060 and ATIshikawa_2G20310 and ATIshikawa_2G45920 and ATIshikawa_3G25250 and ATIshikawa_4G13100 and ATIshikawa_4G20040 and ATIshikawa_5G62350 and AtCg00510 and AtCg00630 and AtCg01060) or (ATIshikawa_CG10660 and ATIshikawa_CG10670 and ATIshikawa_1G17260 and ATIshikawa_1G37180 and ATIshikawa_1G38110 and ATIshikawa_1G51060 and ATIshikawa_2G20310 and ATIshikawa_2G45920 and ATIshikawa_3G25250 and ATIshikawa_4G13100 and ATIshikawa_4G20040 and ATIshikawa_5G62350 and AtCg00510 and AtCg00630 and AtCg01060) or (ATIshikawa_CG10470 and ATIshikawa_CG10810 and ATIshikawa_1G17260 and ATIshikawa_1G37180 and ATIshikawa_1G38110 and ATIshikawa_1G51060 and ATIshikawa_2G20310 and ATIshikawa_2G45920 and ATIshikawa_3G25250 and ATIshikawa_4G13100 and ATIshikawa_4G20040 and ATIshikawa_5G62350 and AtCg00510 and AtCg00630 and AtCg01060) or (ATIshikawa_CG10460 and ATIshikawa_CG10820 and ATIshikawa_1G17260 and ATIshikawa_1G37180 and ATIshikawa_1G38110 and ATIshikawa_1G51060 and ATIshikawa_2G20310 and ATIshikawa_2G45920 and ATIshikawa_3G25250 and ATIshikawa_4G13100 and ATIshikawa_4G20040 and ATIshikawa_5G62350 and AtCg00510 and AtCg00630 and AtCg01060) or (ATIshikawa_CG10320 and ATIshikawa_CG10950 and ATIshikawa_1G17260 and ATIshikawa_1G37180 and ATIshikawa_1G38110 and ATIshikawa_1G51060 and ATIshikawa_2G20310 and ATIshikawa_2G45920 and ATIshikawa_3G25250 and ATIshikawa_4G13100 and ATIshikawa_4G20040 and ATIshikawa_5G62350 and AtCg00510 and AtCg00630 and AtCg01060) or (ATIshikawa_CG10540 and ATIshikawa_CG10660 and ATIshikawa_1G17260 and ATIshikawa_1G37180 and ATIshikawa_1G38110 and ATIshikawa_1G51060 and ATIshikawa_2G20310 and ATIshikawa_2G45920 and ATIshikawa_3G25250 and ATIshikawa_4G13100 and ATIshikawa_4G20040 and ATIshikawa_5G62350 and AtCg00510 and AtCg00630 and AtCg01060) or (ATIshikawa_CG10530 and ATIshikawa_CG10670 and ATIshikawa_1G17260 and ATIshikawa_1G37180 and ATIshikawa_1G38110 and ATIshikawa_1G51060 and ATIshikawa_2G20310 and ATIshikawa_2G45920 and ATIshikawa_3G25250 and ATIshikawa_4G13100 and ATIshikawa_4G20040 and ATIshikawa_5G62350 and AtCg00510 and AtCg00630 and AtCg01060) or (ATIshikawa_CG10320 and ATIshikawa_CG10820 and ATIshikawa_1G17260 and ATIshikawa_1G37180 and ATIshikawa_1G38110 and ATIshikawa_1G51060 and ATIshikawa_2G20310 and ATIshikawa_2G45920 and ATIshikawa_3G25250 and ATIshikawa_4G13100 and ATIshikawa_4G20040 and ATIshikawa_5G62350 and AtCg00510 and AtCg00630 and AtCg01060) or (ATIshikawa_CG10470 and ATIshikawa_CG10660 and ATIshikawa_1G17260 and ATIshikawa_1G37180 and ATIshikawa_1G38110 and ATIshikawa_1G51060 and ATIshikawa_2G20310 and ATIshikawa_2G45920 and ATIshikawa_3G25250 and ATIshikawa_4G13100 and ATIshikawa_4G20040 and ATIshikawa_5G62350 and AtCg00510 and AtCg00630 and AtCg01060) or (ATIshikawa_CG10460 and ATIshikawa_CG10670 and ATIshikawa_1G17260 and ATIshikawa_1G37180 and ATIshikawa_1G38110 and ATIshikawa_1G51060 and ATIshikawa_2G20310 and ATIshikawa_2G45920 and ATIshikawa_3G25250 and ATIshikawa_4G13100 and ATIshikawa_4G20040 and ATIshikawa_5G62350 and AtCg00510 and AtCg00630 and AtCg01060) or (ATIshikawa_CG10320 and ATIshikawa_CG10810 and ATIshikawa_1G17260 and ATIshikawa_1G37180 and ATIshikawa_1G38110 and ATIshikawa_1G51060 and ATIshikawa_2G20310 and ATIshikawa_2G45920 and ATIshikawa_3G25250 and ATIshikawa_4G13100 and ATIshikawa_4G20040 and ATIshikawa_5G62350 and AtCg00510 and AtCg00630 and AtCg01060) or (ATIshikawa_CG10530 and ATIshikawa_CG10540 and ATIshikawa_1G17260 and ATIshikawa_1G37180 and ATIshikawa_1G38110 and ATIshikawa_1G51060 and ATIshikawa_2G20310 and ATIshikawa_2G45920 and ATIshikawa_3G25250 and ATIshikawa_4G13100 and ATIshikawa_4G20040 and ATIshikawa_5G62350 and AtCg00510 and AtCg00630 and AtCg01060) or (ATIshikawa_CG10470 and ATIshikawa_CG10530 and ATIshikawa_1G17260 and ATIshikawa_1G37180 and ATIshikawa_1G38110 and ATIshikawa_1G51060 and ATIshikawa_2G20310 and ATIshikawa_2G45920 and ATIshikawa_3G25250 and ATIshikawa_4G13100 and ATIshikawa_4G20040 and ATIshikawa_5G62350 and AtCg00510 and AtCg00630 and AtCg01060) or (ATIshikawa_CG10460 and ATIshikawa_CG10540 and ATIshikawa_1G17260 and ATIshikawa_1G37180 and ATIshikawa_1G38110 and ATIshikawa_1G51060 and ATIshikawa_2G20310 and